One subsystem of KBase model GCF_000253275.1, a genome-scale metabolic model of Flavobacterium branchiophilum FL-15: 5 reactions and 3 genes.
The model file names no subsystems; reactions are grouped by the subsystem or pathway that their identifiers have in BiGG, VMH, KEGG or MetaCyc, so a group may be only a fragment of its pathway.

- D-Galacturonate <-> D-Tagaturonate in the cytosol. D-Galacturonate aldose-ketose-isomerase (EC 5.3.1.12), encoded by FBFL15_RS13545.
- NAD + D-Altronate <-> NADH + H+ + D-Tagaturonate in the cytosol. D-Altronate:NAD+ 3-oxidoreductase (EC 1.1.1.58), encoded by FBFL15_RS13525.
- NAD + D-Mannonate <-> NADH + H+ + D-Fructuronate in the cytosol. D-Mannonate:NAD+ 5-oxidoreductase (EC 1.1.1.57), encoded by FBFL15_RS13530.
- Glucuronate <-> D-Fructuronate in the cytosol. D-glucuronate aldose-ketose-isomerase (EC 5.3.1.12), encoded by FBFL15_RS13545.
- UTP + Glucose-1-phosphate -> PPi + UDP-glucose in the cytosol. UTP:alpha-D-glucose-1-phosphate uridylyltransferase (EC 2.7.7.9), no gene assigned.

Genes: FBFL15_RS13545, FBFL15_RS13525, FBFL15_RS13530

Subsystem: Pentose and glucuronate interconversions